Organism: Mus musculus
Category: Metabolic

Summary:
A triglyceride (TG, triacylglycerol, TAG, or triacylglyceride) is an ester derived from glycerol and three fatty acids. Triglycerides are the main constituents of body fat in humans and other animals, as well as vegetable fat. They are also present in the blood to enable the bidirectional transference of adipose fat and blood glucose from the liver, and are a major component of human skin oils (Wikipedia). De novo biosynthesis of triglycerides is also known as the phosphatidic acid pathway, and it is mainly associated with the liver and adipose tissue. All membrane-localized enzymes are coloured dark green in the image. First, dihydroxyacetone phosphate (or glycerone phosphate) from glycolysis is used by the cytosolic enzyme glycerol-3-phosphate dehydrogenase [NAD(+)] to synthesize sn-glycerol 3-phosphate. Second, the mitochondrial outer membrane enzyme glycerol-3-phosphate acyltransferase esterifies an acyl-group to the sn-1 position of sn-glycerol 3-phosphate to form 1-acyl-sn-glycerol 3-phosphate (lysophosphatidic acid or LPA). The next three steps are localized to the endoplasmic reticulum membrane. The enzyme 1-acyl-sn-glycerol-3-phosphate acyltransferase converts LPA into phosphatidic acid (1,2-diacyl-sn-glycerol 3-phosphate) by esterifying an acyl-group to the sn-2 position of the glycerol backbone. Next, magnesium-dependent phosphatidate phosphatase catalyzes the conversion of phosphatidic acid into diacylglycerol. Last, the enzyme diacylglycerol O-acyltransferase synthesizes triacylglycerol from diacylglycerol and a fatty acyl-CoA.

Reactions and transport:
1. NADH + Dihydroxyacetone phosphate + Hydrogen Ion => NAD + Glycerol 3-phosphate; catalyst: Glycerol-3-phosphate dehydrogenase [NAD(+)], cytoplasmic (Gpd1)
2. Isoeicosanoyl-CoA + Glycerol 3-phosphate => Coenzyme A + LPA(i-20:0/0:0); catalyst: Glycerol-3-phosphate acyltransferase 1, mitochondrial (Gpam)
3. Transport: LPA(i-20:0/0:0) [Mitochondrial Outer Membrane] => LPA(i-20:0/0:0) [Endoplasmic Reticulum Membrane]
4. LPA(i-20:0/0:0) + Isoeicosanoyl-CoA => Coenzyme A + PA(i-20:0/i-20:0); catalyst: 1-acyl-sn-glycerol-3-phosphate acyltransferase beta (Agpat2)
5. Water + PA(i-20:0/i-20:0) => DG(i-20:0/i-20:0/0:0) + Phosphate; catalyst: Phosphatidate phosphatase LPIN1 (Lpin1)
6. DG(i-20:0/i-20:0/0:0) + Isopentadecanoyl-CoA => Coenzyme A + TG(i-20:0/i-20:0/i-15:0); catalyst: Diacylglycerol O-acyltransferase 1 (Dgat1)

Linked pathways:
Glycolysis via Dihydroxyacetone phosphate

Proteins:
Diacylglycerol O-acyltransferase 1 (Dgat1, Q9Z2A7); Glycerol-3-phosphate acyltransferase 1, mitochondrial (Gpam, Q61586); Phosphatidate phosphatase LPIN1 (Lpin1, Q91ZP3); 1-acyl-sn-glycerol-3-phosphate acyltransferase beta (Agpat2, Q8K3K7); Glycerol-3-phosphate dehydrogenase [NAD(+)], cytoplasmic (Gpd1, P13707)

Metabolites:
Coenzyme A; DG(i-20:0/i-20:0/0:0); Dihydroxyacetone phosphate; Glycerol 3-phosphate; Hydrogen Ion; Isoeicosanoyl-CoA; Isopentadecanoyl-CoA; LPA(i-20:0/0:0); NAD; NADH; PA(i-20:0/i-20:0); Phosphate; TG(i-20:0/i-20:0/i-15:0); Water

Pathway: De Novo Triacylglycerol Biosynthesis TG(i-20:0/i-20:0/i-15:0) (SMP0103950, PW104990)